Cardiolipin Biosynthesis CL(15:0/18:1(9Z)/18:2(9Z,12Z)/22:0) (SMP0098029, PW099052)

Organism: Drosophila melanogaster
Category: Metabolite Pathway / Metabolic

Description:
Cardiolipin (CL) is an important component of the inner mitochondrial membrane where it constitutes about 20% of the total lipid composition. It is essential for the optimal function of numerous enzymes that are involved in mitochondrial energy metabolism (Wikipedia). Cardiolipin biosynthesis occurs mainly in the mitochondria, but there also exists an alternative synthesis route for CDP-diacylglycerol that takes place in the endoplasmic reticulum. This second route may supplement this pathway. All membrane-localized enzymes are coloured dark green in the image. First, dihydroxyacetone phosphate (or glycerone phosphate) from glycolysis is used by the cytosolic enzyme glycerol-3-phosphate dehydrogenase [NAD(+)] to synthesize sn-glycerol 3-phosphate. Second, the mitochondrial outer membrane enzyme glycerol-3-phosphate acyltransferase esterifies an acyl-group to the sn-1 position of sn-glycerol 3-phosphate to form 1-acyl-sn-glycerol 3-phosphate (lysophosphatidic acid or LPA). Third, the enzyme 1-acyl-sn-glycerol-3-phosphate acyltransferase converts LPA into phosphatidic acid (PA or 1,2-diacyl-sn-glycerol 3-phosphate) by esterifying an acyl-group to the sn-2 position of the glycerol backbone. PA is then transferred to the inner mitochondrial membrane to continue cardiolipin synthesis. Fourth, magnesium-dependent phosphatidate cytidylyltransferase catalyzes the conversion of PA into CDP-diacylglycerol. Fifth, CDP-diacylglycerol--glycerol-3-phosphate 3-phosphatidyltransferase synthesizes phosphatidylglycerophosphate (PGP). Sixth, phosphatidylglycerophosphatase and protein-tyrosine phosphatase dephosphorylates PGP to form phosphatidylglycerol (PG). Last, cardiolipin synthase catalyzes the synthesis of cardiolipin by transferring a phosphatidyl group from a second CDP-diacylglycerol to PG. It requires a divalent metal cation cofactor.

Proteins:
Phosphatidate cytidylyltransferase (CdsA-RA, B6IDT4); BcDNA.GH07066 (mino, Q9Y137); 1-acyl-sn-glycerol-3-phosphate acyltransferase (Agpat1, Q9VYJ4); Glycerol-3-phosphate dehydrogenase [NAD(+)], cytoplasmic (Gpdh, Q9VML0); CDP-diacylglycerol--glycerol-3-phosphate 3-phosphatidyltransferase (PL D, Q9VE36); Phosphatidylglycerophosphatase and protein-tyrosine phosphatase 1 (PTPMT1, Q9VCI6); Probable cardiolipin synthase (CMP-forming) (CLS, Q9VBN4)

Metabolites:
CDP-DG(15:0/18:1(9Z)); CDP-DG(18:2(9Z,12Z)/22:0); CL(15:0/18:1(9Z)/18:2(9Z,12Z)/22:0); Coenzyme A; Cytidine monophosphate; Cytidine triphosphate; Dihydroxyacetone phosphate; Glycerol 3-phosphate; Hydrogen Ion; LPA(15:0/0:0); NAD; NADH; Oleoyl-CoA; PA(15:0/18:1(9Z)); PG(15:0/18:1(9Z)); PGP(15:0/18:1(9Z)); Pentadecanoyl-CoA; Phosphate; Pyrophosphate; Water

Reactions and transport:
1. NADH + Dihydroxyacetone phosphate + Hydrogen Ion => NAD + Glycerol 3-phosphate; catalyst: Glycerol-3-phosphate dehydrogenase [NAD(+)], cytoplasmic (Gpdh)
2. Pentadecanoyl-CoA + Glycerol 3-phosphate => Coenzyme A + LPA(15:0/0:0); catalyst: BcDNA.GH07066 (mino)
3. Oleoyl-CoA + LPA(15:0/0:0) => Coenzyme A + PA(15:0/18:1(9Z)); catalyst: 1-acyl-sn-glycerol-3-phosphate acyltransferase (Agpat1)
4. Transport: PA(15:0/18:1(9Z)) [Mitochondrial Outer Membrane] => PA(15:0/18:1(9Z)) [Mitochondrial Inner Membrane]
5. PA(15:0/18:1(9Z)) + Cytidine triphosphate => CDP-DG(15:0/18:1(9Z)) + Pyrophosphate; catalyst: Phosphatidate cytidylyltransferase (CdsA-RA); EC 2.7.7.41
6. CDP-DG(15:0/18:1(9Z)) + Glycerol 3-phosphate => Cytidine monophosphate + PGP(15:0/18:1(9Z)); catalyst: CDP-diacylglycerol--glycerol-3-phosphate 3-phosphatidyltransferase (PL D); EC 2.7.8.5
7. Water + PGP(15:0/18:1(9Z)) => PG(15:0/18:1(9Z)) + Phosphate; catalyst: Phosphatidylglycerophosphatase and protein-tyrosine phosphatase 1 (PTPMT1)
8. PG(15:0/18:1(9Z)) + CDP-DG(18:2(9Z,12Z)/22:0) => Cytidine monophosphate + CL(15:0/18:1(9Z)/18:2(9Z,12Z)/22:0); catalyst: Probable cardiolipin synthase (CMP-forming) (CLS)

Linked pathways:
Glycolysis via Dihydroxyacetone phosphate

References:
PMID 21676256, PMID 22409430, PMID 21985965, PMID 10731132, PMID 12537568, PMID 12537572